SRR9206247.asm1 (Gibbons-Lab/2021_microbiome_course_data): Fatty Acid Degradation
Organism: an organism or community that the file does not name
6 reactions and 7 genes.
The model file names no subsystems; reactions are grouped by the subsystem or pathway that their identifiers have in BiGG, VMH, KEGG or MetaCyc, so a group may be only a fragment of its pathway.

- Crotonoyl-CoA + H+ + Nicotinamide adenine dinucleotide - reduced → Butanoyl-CoA + Nicotinamide adenine dinucleotide in the cytosol. Acyl-CoA dehydrogenase (butanoyl-CoA) (EC 1.3.1.44, 1.3.1.9, 1.3.99.2), encoded by k141_141_46.
- H+ + Trans-Hex-2-enoyl-CoA + Nicotinamide adenine dinucleotide - reduced ⇌ Hexanoyl-CoA (n-C6:0CoA) + Nicotinamide adenine dinucleotide in the cytosol. Acyl-CoA dehydrogenase (hexanoyl-CoA) (EC 1.3.1.44), encoded by k141_141_46.
- Nicotinamide adenine dinucleotide + Octanoyl-CoA (n-C8:0CoA) ⇌ H+ + Nicotinamide adenine dinucleotide - reduced + Trans-Oct-2-enoyl-CoA in the cytosol. Acyl-CoA dehydrogenase (octanoyl-CoA) (EC 1.3.99.3), encoded by k141_141_46.
- ATP + Coenzyme A + Tetradecanoate (n-C14:0) → AMP + Diphosphate + Tetradecanoyl-CoA (n-C14:0CoA) in the cytosol. Fatty acid  CoA ligase  tetradecanoate, encoded by k141_130_193 or k141_154_119 or k141_75_70 or k141_96_21 or k141_96_77.
- Nicotinamide adenine dinucleotide + Tetradecanoyl-CoA (n-C14:0CoA) ⇌ H+ + Nicotinamide adenine dinucleotide - reduced + Trans-Tetradec-2-enoyl-CoA in the cytosol. Acyl-CoA dehydrogenase (tetradecanoyl-CoA) (EC 1.3.99.3), encoded by k141_141_46.
- (S)-3-Hydroxybutanoyl-CoA + 4 H+ → Crotonyl-CoA + H2O in the cytosol. HBCH, encoded by k141_179_23.

Genes: k141_141_46, k141_130_193, k141_154_119, k141_75_70, k141_96_21, k141_96_77, k141_179_23